AGORA2 Shigella flexneri 2850 71: Unassigned
Organism: Shigella flexneri 2850 71
5 reactions and 3 genes.

reaction | equation | compartment | EC | gene rule | PMID
Propanoate:CoA ligase (AMP-forming) irreversible | ATP + H+ + Propionate -> Propinol adenylate + Diphosphate | cytosol | - | BE84_RS19670 | -
Propinol Adenylate:Coa Ligase (AMP-Forming) Ec:6.2.1.17 Ec:6.2.1.1 | Propinol adenylate + CoA <-> AMP + H+ + Propanoyl-CoA | cytosol | 6.2.1.17 | BE84_RS19670 | -
ATP:(R)-Glycerate 3-Phosphotransferase Ec:2.7.1.31 | ATP + D-glycerate -> 3-Phospho-D-glycerate + ADP + H+ | cytosol | 2.7.1.31 | BE84_RS03655 | -
Isocitrate:NADP+ Oxidoreductase (Decarboxylating) Ec:1.1.1.42 | Isocitrate + NADP+ <-> oxalatosuccinate(3-) + H+ + NADPH | cytosol | 1.1.1.42 | BE84_RS06765 | -
Oxalosuccinate:NADP+ Oxidoreductase (Decarboxylating) Ec:1.1.1.42 | oxalatosuccinate(3-) + H+ -> 2-Oxoglutarate + CO2 | cytosol | 1.1.1.42 | BE84_RS06765 | -